One subsystem of AGORA2 Campylobacter jejuni subsp jejuni 55037, a genome-scale metabolic model of Campylobacter jejuni subsp jejuni 55037, version 2.01: 7 reactions and 5 genes.

- 2-Deoxy-5-hydroxymethylcytidine-5-diphosphate + ATP <-> 2-Deoxy-5-hydroxymethylcytidine-5-triphosphate + ADP in the cytosol. ATP:2-deoxy-5-hydroxymethylcytidine-5-diphosphate phosphotransferase, encoded by WP_002854376.1.
- Cytidine + H2O + H+ -> Ammonium + Uridine in the cytosol. Cytidine Deaminase (EC 3.5.4.5), encoded by CJE12_RS04590.
- Deoxycytidine + H2O + H+ -> Deoxyuridine + Ammonium in the cytosol. Deoxycytidine Deaminase (EC 3.5.4.5), encoded by CJE12_RS04590.
- dUTP + H2O -> dUMP + H+ + Diphosphate in the cytosol. DUTP Diphosphatase (EC 3.6.1.-, 3.6.1.23, 3.6.1.9), encoded by CJE12_RS07405.
- dUMP + H2O -> Deoxyuridine + phosphate in the cytosol. 5-Nucleotidase (dUMP) (EC 3.1.3.5, 3.1.3.89), encoded by CJE12_RS07295.
- 5,6-dihydrouracil + NAD+ -> H+ + NADH + uracil in the cytosol. 5, 6-Dihydrouracil:NAD+ Oxidoreductase (EC 1.3.1.1), encoded by WP_002860956.1.
- H+ + NADH + Thymine -> 5,6-dihydrothymine + NAD+ in the cytosol. 5, 6-Dihydrothymine:NAD+ Oxidoreductase (EC 1.3.1.1), encoded by WP_002860956.1.

Subsystem: Pyrimidine catabolism